Putative Transporters in Aureimonas ureilytica DSM 18598 NBRC 106430
Subsystem of EMBL GEMs Aureimonas ureilytica DSM 18598 NBRC 106430, a genome-scale metabolic model of Aureimonas ureilytica DSM 18598 NBRC 106430. It holds 3 reactions and 1 gene.
The model file names no subsystems; reactions are grouped by the subsystem or pathway that their identifiers have in BiGG, VMH, KEGG or MetaCyc, so a group may be only a fragment of its pathway.

1. D-galactarte transport via proton symport, reversible
   D-Galactarate [extracellular space] + H+ [extracellular space] <-> D-Galactarate [cytosol] + H+ [cytosol]

2. 3-hydroxycinnamic acid transport via proton symport, reversible
   3-hydroxycinnamic acid [extracellular space] + H+ [extracellular space] <-> 3-hydroxycinnamic acid [cytosol] + H+ [cytosol]
   Genes: WP_019997699.1

3. 3-(3-hydroxyphenyl)propionate transport via proton symport, reversible
   3-(3-hydroxy-phenyl)propionate [extracellular space] + H+ [extracellular space] <-> 3-(3-hydroxy-phenyl)propionate [cytosol] + H+ [cytosol]
   Genes: WP_019997699.1